EMBL GEMs Campylobacter fetus subsp fetus RC11: Exchange and demand reactions
Organism: Campylobacter fetus subsp fetus RC11
121 reactions.

Boundary reactions, extracellular space, both ways: H2O; H+; 2-Phosphoglycolate; L-Leucine; L-alanine-D-glutamate-meso-2,6-diaminoheptanedioate; 4-Hydroxy-benzyl alcohol; 4-Hydroxybenzoate; Chloride; 5-Dehydro-D-gluconate; Acetaldehyde; Acetate; Choline; Phosphate; Ammonium; Adenine; 2-Oxoglutarate; L-Malate; L-Asparagine; L-Cysteine; L-Glutamine; L-Serine; L-Threonine; Allantoin; Cys-Gly; N-Acetyl-D-glucosamine(anhydrous)N-Acetylmuramic acid; Fe3+; L-Aspartate; Arsenite; Arsenate; Potassium; L-Proline; Methanol; Butanesulfonate; Butyrate (n-C4:0); Benzoate; Calcium; Citrate; Magnesium; Mn2+; Co2+; Zinc; Succinate; Formate; Oxalate; CMP; CO2; P-Cresol; L-Carnitine; Cu2+; O2; L-Glutamate; 2-Dehydro-3-deoxy-D-gluconate; D-Lactate; Dimethyl sulfide; Dimethyl sulfoxide; Phosphoethanolamine KDO(2)-lipid (A); D-Galacturonate; Ethanesulfonate; Ethanol; H2; Fe2+; L-Fucose; Fumarate; D-Galactose; D-Gluconate; D Gluconate; D-Glucuronate; Glycerol 3-phosphate; D-Glyceraldehyde; Glycine betaine; Glycolate; Glycerol; 4-Amino-4-deoxy-L-arabinose modified core oligosaccharide lipid A (G. metallireducens, variant 1); Guanine; Hydrogen sulfide; Protoheme; L-Histidine; 4-Hydroxyphenylacetate; Hypoxanthine; L-Isoleucine; Isethionic acid; KDO(2)-lipid IV(A); L-alanine-L-glutamate; L-Lactate; D-Mannose 1-phosphate; L-Methionine; L methionine R oxide; S-Methyl-L-methionine; Molybdate; Methanesulfonate; Nitrous oxide; Nitrogen; Nicotinate; Nitrite; Nitrate; Undecaprenyl diphosphate galactose-rhamnose-mannose-abequose-acetyl; Phenylacetic acid; Propionate (n-C3:0); Phosphonate; Putrescine; Pyruvate; Sulfate; L-Valine; Spermidine; D-Ribose; Sulfite; Sulfur; Sulfoacetate; Thiamin; Thymidine; Trimethylamine; Trimethylamine N-oxide; Toluene; Thiosulfate; Uracil; Xanthine.

Boundary reactions, cytosol, leaves the system: 2-Octaprenyl-6-hydroxyphenol; 4-Hydroxy-benzyl alcohol; 5'-deoxyribose; Bis-molybdopterin guanine dinucleotide; 4-hydroxy-5-methyl-3(2H)-furanone.